# Sulfur cycle - Xanthomonas cerealis
KEGG pathway xcs01320
Organism: Xanthomonas cerealis (Prokaryotes > Bacteria > other Gammaproteobacteria > Xanthomonas)
Derived from the reference map by orthology, which does not show that the pathway is active here.
Only part of this genome's gene assignments is listed here.
Class: Pathway map

[Assimilatory sulfate reduction, sulfate => H2S (module M00176, complete in this genome)]
1) Sulfate => Adenylyl sulfate. ATP + Sulfate <=> Diphosphate + Adenylyl sulfate (R00529, EC 2.7.7.4). Catalysed by bifunctional enzyme CysN/CysC: cysN (KHA79_04345); sulfate adenylyltransferase subunit 2: cysD (KHA79_04340).
2) Adenylyl sulfate => 3'-Phosphoadenylyl sulfate. ATP + Adenylyl sulfate <=> ADP + 3'-Phosphoadenylyl sulfate (R00509, EC 2.7.1.25). Catalysed by bifunctional enzyme CysN/CysC: cysN.
3) 3'-Phosphoadenylyl sulfate => Sulfite. Reaction R02021.
4) Sulfite => Hydrogen sulfide. Hydrogen sulfide + 3 NADP+ + 3 H2O <=> Sulfite + 3 NADPH + 3 H+ (R00858, EC 1.8.1.2). Catalysed by sulfite reductase (NADPH) hemoprotein beta-component: cysI (KHA79_04330).

[Further reactions]
- Hydrogen sulfide => L-Cysteine. O-Acetyl-L-serine + Hydrogen sulfide <=> L-Cysteine + Acetate (R00897, EC 2.5.1.47). Catalysed by cysteine synthase: KHA79_16905.

[Modules complete in this genome]
- Assimilatory sulfate reduction, sulfate => H2S (M00176)
